33010.11 (emmamglass/PATHGENN): Valine, leucine and isoleucine degradation
Organism: Cutibacterium avidum
14 reactions and 10 genes.
The model file names no subsystems; reactions are grouped by the subsystem or pathway that their identifiers have in BiGG, VMH, KEGG or MetaCyc, so a group may be only a fragment of its pathway.
The model names genes by KEGG entries, such as pra:PALO_01520. These are probably homologs, not this organism's own genes.

- Methacrylyl-CoA + H2O <=> (S)-3-Hydroxyisobutyryl-CoA in the cytosol. (S)-3-Hydroxyisobutyryl-CoA hydro-lyase (EC 4.2.1.17), encoded by pra:PALO_01520 or dex:HWD60_13890.
- Dimethylacryloyl-CoA + H2O <=> 3-Hydroxyisovaleryl-CoA in the cytosol. Enoyl-Coa Hydratase, 3-Hydroxyisovaleryl-Coa Forming (EC 4.2.1.17), encoded by pra:PALO_01520 or dex:HWD60_13890.
- 2-methyl-3-hydroxy-butyryl-CoA <=> Tiglyl-CoA + H2O in the cytosol. Unsaturated Acyl-Coa Hydratase (EC 4.2.1.17), encoded by pra:PALO_01520 or dex:HWD60_13890.
- L-methylmalonyl-CoA <=> Succinyl-CoA in the cytosol. (R)-Methylmalonyl-Coa Coa-Carbonylmutase (EC 5.4.99.2), encoded by pra:PALO_07735 or pra:PALO_07740.
- L-methylmalonyl-CoA <=> D-methylmalonyl-CoA in the cytosol. Methylmalonyl-Coa Epimerase (EC 5.1.99.1), encoded by pra:PALO_05425.
- ATP + Propionyl-CoA + H2CO3 => ADP + Phosphate + H+ + D-methylmalonyl-CoA in the cytosol. Propionyl-Coa Carboxylase (EC 6.4.1.3), encoded by pra:PALO_02370 or pra:PALO_02415.
- 3-Oxo-2-methylpropanoate + H2O + NAD <=> Methylmalonate + NADH + 2 H+ in the cytosol. (S)-Methylmalonate semialdehyde:NAD+ oxidoreductase (EC 1.2.1.3), encoded by sld:T261_0279.
- L-Valine + 2-Oxoglutarate <=> L-Glutamate + 3-Methyl-2-oxobutanoate in the cytosol. Valine Transaminase (EC 2.6.1.42, 2.6.1.6), encoded by pra:PALO_04230.
- L-Isoleucine + 2-Oxoglutarate <=> L-Glutamate + 3MOP in the cytosol. Isoleucine Transaminase (EC 2.6.1.42), encoded by pra:PALO_04230.
- L-Leucine + 2-Oxoglutarate <=> L-Glutamate + 4MOP in the cytosol. BRANCHED-CHAINAMINOTRANSFERLEU-RXN (EC 2.6.1.42, 2.6.1.6, 2.6.1.67), encoded by pra:PALO_04230.
- 4MOP + TPP + H+ <=> 3-Methyl-1-hydroxybutyl-TPP + CO2 in the cytosol. 3-methyl-2-oxobutanoate dehydrogenase, 4-Methyl-2-oxopentanoate transforming (EC 1.2.4.4), encoded by sta:STHERM_c19760.
- 3MOP + TPP + H+ <=> 2-Methyl-1-hydroxybutyl-TPP + CO2 in the cytosol. 3-methyl-2-oxobutanoate dehydrogenase, 3-Methyl-2-oxopentanoate transforming (EC 1.2.4.4), encoded by sta:STHERM_c19760.
- TPP + H+ + 3-Methyl-2-oxobutanoate <=> CO2 + 2-Methyl-1-hydroxypropyl-TPP in the cytosol. 3-methyl-2-oxobutanoate dehydrogenase (EC 1.2.4.4), encoded by sta:STHERM_c19760.
- 2-Methyl-1-hydroxypropyl-TPP + Lipoamide <=> TPP + S-(2-Methylpropionyl)-dihydrolipoamide in the cytosol. 3-methyl-2-oxobutanoate dehydrogenase, 2-Methyl-1-hydroxypropyl-ThPP transforming (EC 1.2.4.4), encoded by sta:STHERM_c19760.